AGORA2 Escherichia coli DEC3D: Fatty acid oxidation
Organism: Escherichia coli DEC3D
21 reactions and 23 genes.

1. acetyl-CoA C-acyltransferase (butanoyl-CoA) (r), EC 2.3.1.16
   Acetyl-CoA + Butanoyl-CoA <-> 3-Oxohexanoyl-CoA + Coenzyme A  (cytosol)
   Genes: (BC43_RS10515 or BC43_RS00490 or WP_000531969.1 or WP_000438736.1) or (BC43_RS10515 or BC43_RS08225 or BC43_RS00490 or WP_000656027.1)

2. acetyl-CoA C-acyltransferase (hexanoyl-CoA) (r), EC 2.3.1.16
   Acetyl-CoA + Hexanoyl-CoA (n-C6:0CoA) <-> 3-Oxooctanoyl-CoA + Coenzyme A  (cytosol)
   Genes: BC43_RS10515 or WP_000531969.1 or BC43_RS00490 or WP_000438736.1

3. acetyl-CoA C-acyltransferase (octanoyl-CoA) (r), EC 2.3.1.16
   Acetyl-CoA + Octanoyl-CoA (n-C8:0CoA) <-> 3-Oxodecanoyl-CoA + Coenzyme A  (cytosol)
   Genes: BC43_RS10515 or WP_000438736.1 or BC43_RS00490 or WP_000531969.1

4. acetyl-CoA C-acyltransferase (decanoyl-CoA) (r), EC 2.3.1.16
   Acetyl-CoA + Decanoyl-CoA (n-C10:0CoA) <-> 3-Oxododecanoyl-CoA + Coenzyme A  (cytosol)
   Genes: BC43_RS00490 or WP_000531969.1 or WP_000438736.1 or BC43_RS10515

5. acetyl-CoA C-acyltransferase (dodecanoyl-CoA) (r), EC 2.3.1.16
   Acetyl-CoA + Dodecanoyl-CoA (n-C12:0CoA) <-> 3-Oxotetradecanoyl-CoA + Coenzyme A  (cytosol)
   Genes: BC43_RS10515 or WP_000438736.1 or WP_000531969.1 or BC43_RS00490

6. acetyl-CoA C-acyltransferase (tetradecanoyl-CoA) (r), EC 2.3.1.16
   Acetyl-CoA + Tetradecanoyl-CoA (n-C14:0CoA) <-> 3-oxopalmitoyl-CoA(4-) + Coenzyme A  (cytosol)
   Genes: WP_000438736.1 or WP_000531969.1 or BC43_RS00490 or BC43_RS10515

7. O-Acylcarnitine acylhydrolase
   Water + O-Acylcarnitine <-> R total + L-Carnitine + proton  (cytosol)
   Genes: WP_000815433.1 or BC43_RS20775

8. crotonobetainyl-CoA: carnitine CoA transferase, EC 2.8.3.21
   L-Carnitine + crotonobetainyl-CoA <-> L-Carnitinyl-CoA + crotonobetaine  (cytosol)
   Genes: BC43_RS24250

9. Butyrobetainyl-CoA conversion to crotonobetainyl-CoA
   gamma-butyrobetainyl-CoA + Nicotinamide adenine dinucleotide <-> crotonobetainyl-CoA + proton + Nicotinamide adenine dinucleotide - reduced  (cytosol)

10. Acylcoa Hydrolase, Cis, Cis-11, 14-Eicosadienoyl Coenzyme A
   cis,cis-11,14-eicosadienoyl-CoA + Water -> Coenzyme A + Cis,Cis-11,14-Eicosadienoic Acid + proton  (cytosol)
   Genes: BC43_RS22660 or BC43_RS11390

11. (13Z,16Z)-Docosadi-13,16-enoyl-CoA hydrolase
   (13Z,16Z)-Docosadi-13,16-enoyl-CoA + Water <-> Coenzyme A + 13,16-Docosadienoic acid + 2 proton  (cytosol)
   Genes: BC43_RS11390 or BC43_RS22660

12. fatty-acyl-ACP hydrolase, EC 3.1.2.21
   Water + Octanoyl-ACP (n-C8:0ACP) -> acyl carrier protein + proton + octanoate (n-C8:0)  (cytosol)
   Genes: BC43_RS22660 or BC43_RS11390

13. Acetyl Coenzyme A Acp Transacylase, EC 2.3.1.38
   acyl carrier protein + Acetyl-CoA <-> Acetyl-ACP + Coenzyme A  (cytosol)
   Genes: (BC43_RS18415 or BC43_RS18000) and BC43_RS18020

14. fatty-acyl-ACP hydrolase
   Decanoyl-ACP (n-C10:0ACP) + Water <-> acyl carrier protein + caprate + proton  (cytosol)
   Genes: BC43_RS22660 or BC43_RS11390

15. Malonyl Coenzyme A-Acp Transacylase, EC 2.3.1.85
   acyl carrier protein + Malonyl-CoA <-> Coenzyme A + Malonyl-[acyl-carrier protein]  (cytosol)
   Genes: BC43_RS18015 or BC43_RS0125290 or BC43_RS18410

16. (3S)-3-Hydroxyacyl-CoA:NAD+ oxidoreductase
   (S)-3-Hydroxyacyl-CoA + Nicotinamide adenine dinucleotide <-> 3-Oxoacyl-CoA + proton + Nicotinamide adenine dinucleotide - reduced  (cytosol)
   Genes: BC43_RS10520 or BC43_RS00485

17. Palmitoyl Coenzyme A Hydrolase, EC 3.1.2.2
   clupanodonyl CoA + Water -> clupanodonic acid + Coenzyme A + proton  (cytosol)
   Genes: BC43_RS22660 or BC43_RS11390

18. Palmitoyl Coenzyme A Hydrolase, EC 3.1.2.2
   11Z,14Z,17Z-Eicosatrienoyl Coenzyme A + Water -> 11,14,17-Eicosatrienoic acid + Coenzyme A + proton  (cytosol)
   Genes: BC43_RS22660 or BC43_RS11390

19. Palmitoyl Coenzyme A Hydrolase, EC 3.1.2.2
   adrenyl coenzyme A + Water -> adrenic acid + Coenzyme A + proton  (cytosol)
   Genes: BC43_RS22660 or BC43_RS11390

20. Palmitoyl-CoA:retinol O-acyltransferase
   O2 + Palmitoyl-CoA (n-C16:0CoA) + All-trans-Retinol -> Retinyl Palmitate + Coenzyme A + Water  (cytosol)
   Genes: WP_000582946.1 or WP_000086716.1 or BC43_RS10730

21. (5-Glutamyl)-Peptide:Amino-Acid 5-Glutamyltransferase Arachidonic Acid Metabolism, EC 3.4.19.14
   Water + leukotriene C4(2-) <-> L-glutamate + Leukotriene D4  (cytosol)
   Genes: WP_000568414.1

Genes: BC43_RS10515, BC43_RS00490, WP_000531969.1, WP_000438736.1, BC43_RS08225, WP_000656027.1, WP_000815433.1, BC43_RS20775, BC43_RS18415, BC43_RS18000, BC43_RS18020, BC43_RS22660, BC43_RS11390, BC43_RS24250, BC43_RS10520, BC43_RS00485, BC43_RS18015, BC43_RS0125290, BC43_RS18410, WP_000582946.1, WP_000086716.1, BC43_RS10730, WP_000568414.1